Butanoate metabolism in an organism or community that the file does not name
Subsystem of SRR9220522.asm1 (Gibbons-Lab/2021_microbiome_course_data), a genome-scale metabolic model of an organism or community that the file does not name. It holds 13 reactions and 10 genes.
The model file names no subsystems; reactions are grouped by the subsystem or pathway that their identifiers have in BiGG, VMH, KEGG or MetaCyc, so a group may be only a fragment of its pathway.

1. Alcohol dehydrogenase (butanol) NADP depnedent, EC 1.1.1.-, 1.1.1.1, 1.1.1.188, 1.1.1.2, 1.1.1.21
   Butanol + Nicotinamide adenine dinucleotide phosphate -> Butanal + H+ + Nicotinamide adenine dinucleotide phosphate - reduced  (cytosol)
   Genes: k141_19_359

2. Butanol synthase, EC 1.1.1.-
   Butanal + H+ + Nicotinamide adenine dinucleotide - reduced <-> 1-Butanol + Nicotinamide adenine dinucleotide  (cytosol)
   Genes: k141_10_188 or k141_10_485 or k141_19_359

3. Butanol synthase (NADPH), EC 1.1.1.-, 1.1.1.1, 1.1.1.188, 1.1.1.2, 1.1.1.21
   Butanal + H+ + Nicotinamide adenine dinucleotide phosphate - reduced -> 1-Butanol + Nicotinamide adenine dinucleotide phosphate  (cytosol)
   Genes: k141_19_359 or k141_19_447

4. 3-HYDROXYBUTYRATE-DEHYDROGENASE-RXN, EC 1.1.1.30
   (R)-3-Hydroxybutanoate + Nicotinamide adenine dinucleotide <-> Acetoacetate + H+ + Nicotinamide adenine dinucleotide - reduced  (cytosol)
   Genes: k141_10_317

5. BNOCA
   Butanoyl-CoA + H+ + Nicotinamide adenine dinucleotide phosphate - reduced -> Butanal + Coenzyme A + Nicotinamide adenine dinucleotide phosphate  (cytosol)
   Genes: k141_19_359

6. Butyryl-coA reductase (NADH), EC 1.2.1.10, 1.2.1.57, 1.2.1.87
   Butanoyl-CoA + H+ + Nicotinamide adenine dinucleotide - reduced -> Butanal + Coenzyme A + Nicotinamide adenine dinucleotide  (cytosol)
   Genes: k141_19_359

7. R R  butanediol dehydrogenase, EC 1.1.1.4
   R R 2 3 Butanediol + Nicotinamide adenine dinucleotide <-> R Acetoin + H+ + Nicotinamide adenine dinucleotide - reduced  (cytosol)
   Genes: k141_19_357

8. Butyrate kinase, EC 2.7.2.7
   ATP + Butyrate (n-C4:0) <-> ADP + Butanoyl phosphate  (cytosol)

9. Phosphate butyryltransferase, EC 2.3.1.19
   Butanoyl-CoA + Phosphate <-> Butanoyl phosphate + Coenzyme A  (cytosol)
   Genes: k141_10_252

10. 3-Hydroxybutanoyl-CoA:NADP+ oxidoreductase, EC 1.1.1.157, 1.1.1.35
   Acetoacetyl-CoA + H+ + Nicotinamide adenine dinucleotide phosphate - reduced <-> (S)-3-Hydroxybutanoyl-CoA + Nicotinamide adenine dinucleotide phosphate  (cytosol)
   Genes: k141_10_239

11. HCO3 equilibration reaction, EC 4.2.1.1
   CO2 + H2O <-> H+ + Bicarbonate  (cytosol)
   Genes: k141_19_37 (can also be spontaneous)

12. HMGL_2
   Hydroxymethylglutaryl CoA -> Acetoacetate + Acetyl-CoA  (cytosol)
   Genes: k141_10_239

13. AAAN
   Acetaldehyde + Acetyl-CoA + H+ + Nicotinamide adenine dinucleotide - reduced <-> S-acetoin + Coenzyme A + Nicotinamide adenine dinucleotide  (cytosol)
   Genes: k141_10_533